MAGs_co_9042 (ParkinsonLab/ChickenGIT_modeling): gamma-resorcylate degradation I
Organism: an organism or community that the file does not name
3 reactions and 1 gene.

1. 3-oxoadipate:NAD+ oxidoreductase, EC 1.3.1.32
   H+ + NADH + Maleylacetate => NAD + 3-Oxoadipate  (cytosol)
   Genes: MAGs_co_9042_fna4_60698_59274
   KEGG R02988; MetaNetX MNXR107871

2. 3-oxoadipate:NADP+ oxidoreductase, EC 1.3.1.32
   H+ + NADPH + Maleylacetate => NADP + 3-Oxoadipate  (cytosol)
   Genes: MAGs_co_9042_fna4_60698_59274
   KEGG R02989; MetaNetX MNXR107872

3. maleylacetate reductase, EC 1.3.1.32
   H+ + NADH + 5-Methylmaleylacetate => NAD + 2-Methyl-3-oxoadipate  (cytosol)
   Genes: MAGs_co_9042_fna4_60698_59274